One subsystem of 2702.103 (emmamglass/bacterialvaginosis_interactions), a genome-scale metabolic model of Gardnerella vaginalis: 11 reactions and 13 genes.
The model file names no subsystems; reactions are grouped by the subsystem or pathway that their identifiers have in BiGG, VMH, KEGG or MetaCyc, so a group may be only a fragment of its pathway.
Gene identifiers with a prefix, such as nca:Noca_0613, appear to be sequence matches in KEGG and can belong to other species.

reaction | equation | compartment | EC | gene rule | PMID
2,6-dihydroxypseudooxynicotinehydrolase | 2,6-Dihydroxypseudooxynicotine + H2O <-> 4-Methylaminobutyrate + 2,6-Dihydroxypyridine + H+ | cytosol | 3.7.1.-, 3.7.1.19 | nca:Noca_0613 | -
NAD diphosphatase | H2O + NAD -> AMP + 2 H+ + Nicotinamide ribonucleotide | cytosol | 3.6.1.22, 3.6.1.9 | poc:NCTC13071_01717 | -
Nicotinamide-D-ribonucleotide amidohydrolase | Nicotinamide ribonucleotide + H2O <-> Nicotinate ribonucleotide + NH3 | cytosol | 3.5.1.42 | gvg:HMPREF0421_20869 | -
Deamino-NAD+ nucleotidohydrolase | Deamido-NAD + H2O <-> AMP + 2 H+ + Nicotinate ribonucleotide | cytosol | 3.6.1.22, 3.6.1.9 | poc:NCTC13071_01717 | -
Nicotinate Phosphoribosyltransferase | PPi + Nicotinate ribonucleotide <-> PRPP + Niacin | cytosol | 2.4.2.11 | aaxa:NCTC10138_01451 or gvh:HMPREF9231_0401 | -
Nicotinamidase | Nicotinamide + H2O <-> NH3 + Niacin | cytosol | 3.5.1.19, 3.5.1.4 | tep:TepRe1_1603 | -
Atp:Nicotinamide-Nucleotide Adenylyltransferase, Nucleus | ATP + Nicotinate ribonucleotide -> PPi + Deamido-NAD | cytosol | 2.7.7.1, 2.7.7.18 | mul:MUL_3692 or gvh:HMPREF9231_0707 | -
Nad(+) Synthase (Glutamine-Hydrolysing) | H2O + ATP + L-Glutamine + Deamido-NAD -> NAD + PPi + AMP + L-Glutamate + 2 H+ | cytosol | 6.3.5.1 | gvg:HMPREF0421_20632 | -
Atp:Nicotinamide-Nucleotide Adenylyltransferase, Nucleus | ATP + Nicotinamide ribonucleotide <-> NAD + PPi | cytosol | 2.7.7.1, 2.7.7.18 | mul:MUL_3692 or gvh:HMPREF9231_0707 | -
Rxnbwi-19.X | ATP + NAD <-> NADP + ADP + H+ | cytosol | 2.7.1.23 | gvg:HMPREF0421_20594 | -
N-ribosylnicotinamide ribohydrolase | N-Ribosylnicotinamide + H2O -> H+ + Nicotinamide + beta-D-Ribofuranose | cytosol | 3.2.2.-, 3.2.2.1 | tta:Theth_1215 or gvh:HMPREF9231_1032 or gvg:HMPREF0421_21146 | -

Subsystem: Nicotinate and nicotinamide metabolism